Pathway: Metabolic pathways - Molossus molossus (Pallas's mastiff bat) (part 2 of 15)
KEGG pathway mmf01100
Organism: Molossus molossus (Pallas's mastiff bat) (Eukaryotes > Animals > Mammals > Chiroptera)
The steps and any description are KEGG's general ones. This genome's genes are matched to them by orthology.

Cholesterol biosynthesis, FPP => cholesterol (module M00101, complete in this genome)
16) 7-Dehydrocholesterol <=> Cholesterol. Cholesterol + NAD+ <=> 7-Dehydrocholesterol + NADH + H+ (R01451, EC 1.3.1.21). Catalysed by 7-dehydrocholesterol reductase: DHCR7 (118643176). Alternatively: Cholesterol + NADP+ <=> 7-Dehydrocholesterol + NADPH + H+ (R01456, EC 1.3.1.21). Catalysed by 7-dehydrocholesterol reductase: DHCR7.

N-glycan precursor biosynthesis (module M00055, complete in this genome)
1) Dolichyl phosphate <=> N-Acetyl-D-glucosaminyldiphosphodolichol. UDP-N-acetyl-alpha-D-glucosamine + Dolichyl phosphate <=> UMP + N-Acetyl-D-glucosaminyldiphosphodolichol (R05969, EC 2.7.8.15). Catalysed by UDP-N-acetylglucosamine--dolichyl-phosphate N-acetylglucosaminephosphotransferase: DPAGT1 (118627970).
2) N-Acetyl-D-glucosaminyldiphosphodolichol <=> N,N'-Chitobiosyldiphosphodolichol. UDP-N-acetyl-D-glucosamine + N-Acetyl-D-glucosaminyldiphosphodolichol <=> UDP + N,N'-Chitobiosyldiphosphodolichol (R05970, EC 2.4.1.141). Catalysed by beta-1,4-N-acetylglucosaminyltransferase: 118635273, 118635652; beta-1,4-N-acetylglucosaminyltransferase: ALG14 (118637484).
3) N,N'-Chitobiosyldiphosphodolichol <=> (GlcNAc)2 (Man)1 (PP-Dol)1. GDP-D-mannose + N,N'-Chitobiosyldiphosphodolichol <=> GDP + G00003 (R05972, EC 2.4.1.142). Catalysed by beta-1,4-mannosyltransferase: ALG1 (118642668).
4) (GlcNAc)2 (Man)1 (PP-Dol)1 <=> (GlcNAc)2 (Man)2 (PP-Dol)1. GDP-D-mannose + G00003 <=> GDP + G00004 (R05973, EC 2.4.1.132). Catalysed by alpha-1,3/alpha-1,6-mannosyltransferase: ALG2 (118629745).
5) (GlcNAc)2 (Man)2 (PP-Dol)1 <=> (GlcNAc)2 (Man)3 (PP-Dol)1. GDP-D-mannose + G00004 <=> GDP + G00005 (R06238, EC 2.4.1.257). Catalysed by alpha-1,3/alpha-1,6-mannosyltransferase: ALG2.
6) (GlcNAc)2 (Man)3 (PP-Dol)1 <=> (GlcNAc)2 (Man)4 (PP-Dol)1. G00005 + GDP-D-mannose <=> G10526 + GDP (R06127, EC 2.4.1.131). Catalysed by alpha-1,2-mannosyltransferase: ALG11 (118622591).
7) (GlcNAc)2 (Man)4 (PP-Dol)1 <=> (GlcNAc)2 (Man)5 (PP-Dol)1. G10526 + GDP-D-mannose <=> G00006 + GDP (R06128, EC 2.4.1.131). Catalysed by alpha-1,2-mannosyltransferase: ALG11.
8) (GlcNAc)2 (Man)5 (PP-Dol)1 <=> (GlcNAc)2 (Man)6 (PP-Dol)1. Dolichyl phosphate D-mannose + G00006 <=> Dolichyl phosphate + G10595 (R06258, EC 2.4.1.258). Catalysed by alpha-1,3-mannosyltransferase: ALG3 (118617287).
9) (GlcNAc)2 (Man)6 (PP-Dol)1 <=> (GlcNAc)2 (Man)7 (PP-Dol)1. Dolichyl phosphate D-mannose + G10595 <=> Dolichyl phosphate + G10596 (R06259, EC 2.4.1.259). Catalysed by alpha-1,2-mannosyltransferase: ALG9 (118628217).
10) (GlcNAc)2 (Man)7 (PP-Dol)1 <=> (GlcNAc)2 (Man)8 (PP-Dol)1. Dolichyl phosphate D-mannose + G10596 <=> Dolichyl phosphate + G10597 (R06260, EC 2.4.1.260). Catalysed by alpha-1,6-mannosyltransferase: ALG12 (118641182).
11) (GlcNAc)2 (Man)8 (PP-Dol)1 <=> (GlcNAc)2 (Man)9 (PP-Dol)1. Dolichyl phosphate D-mannose + G10597 <=> Dolichyl phosphate + G00007 (R06261, EC 2.4.1.261). Catalysed by alpha-1,2-mannosyltransferase: ALG9.
12) From the substrate of step 1: Dolichyl phosphate <=> Dolichyl beta-D-glucosyl phosphate. UDP-glucose + Dolichyl phosphate <=> UDP + Dolichyl beta-D-glucosyl phosphate (R01005, EC 2.4.1.117). Catalysed by dolichyl-phosphate beta-glucosyltransferase: ALG5 (118622621).
13) Dolichyl beta-D-glucosyl phosphate + (GlcNAc)2 (Man)9 (PP-Dol)1 <=> (Glc)1 (GlcNAc)2 (Man)9 (PP-Dol)1. Dolichyl D-glucosyl phosphate + G00007 <=> Dolichyl phosphate + G10598 (R06262, EC 2.4.1.267). Catalysed by alpha-1,3-glucosyltransferase: ALG6 (118626376).
14) (Glc)1 (GlcNAc)2 (Man)9 (PP-Dol)1 <=> (Glc)2 (GlcNAc)2 (Man)9 (PP-Dol)1. Dolichyl D-glucosyl phosphate + G10598 <=> Dolichyl phosphate + G10599 (R06263, EC 2.4.1.265). Catalysed by alpha-1,3-glucosyltransferase: ALG8 (118628532).
15) (Glc)2 (GlcNAc)2 (Man)9 (PP-Dol)1 <=> (Glc)3 (GlcNAc)2 (Man)9 (PP-Dol)1. Dolichyl D-glucosyl phosphate + G10599 <=> Dolichyl phosphate + G00008 (R06264, EC 2.4.1.256). Catalysed by alpha-1,2-glucosyltransferase: 118624357.

Citrate cycle (TCA cycle, Krebs cycle) (module M00009, complete in this genome)
1) Acetyl-CoA + Oxaloacetate <=> Citrate. Citrate + CoA <=> Acetyl-CoA + H2O + Oxaloacetate (R00351, EC 2.3.3.1). Catalysed by citrate synthase: CS (118623877).
2) Citrate <=> Isocitrate. Citrate <=> cis-Aconitate + H2O (R01325, EC 4.2.1.3). Catalysed by aconitate hydratase: ACO2 (118623415), ACO1 (118629631). Then: Isocitrate <=> cis-Aconitate + H2O (R01900, EC 4.2.1.3). Catalysed by aconitate hydratase: ACO2, ACO1. Alternatively: Citrate <=> Isocitrate (R01324, EC 4.2.1.3). Catalysed by aconitate hydratase: ACO2, ACO1.
3) Isocitrate <=> 2-Oxoglutarate. Isocitrate + NADP+ <=> Oxalosuccinate + NADPH + H+ (R01899, EC 1.1.1.42). Catalysed by isocitrate dehydrogenase: 118618603, IDH1 (118625383), IDH2 (118640967). Then: Oxalosuccinate <=> 2-Oxoglutarate + CO2 (R00268, EC 1.1.1.42). Catalysed by isocitrate dehydrogenase: 118618603, IDH1, IDH2. Alternatively: Isocitrate + NADP+ <=> 2-Oxoglutarate + CO2 + NADPH + H+ (R00267, EC 1.1.1.42). Catalysed by isocitrate dehydrogenase: 118618603, IDH1, IDH2. Alternatively: Isocitrate + NAD+ <=> 2-Oxoglutarate + CO2 + NADH + H+ (R00709, EC 1.1.1.41). Catalysed by isocitrate dehydrogenase (NAD+): IDH3B (118618278), 118627732, IDH3G (118635799), IDH3A (118640948).
4) 2-Oxoglutarate + Enzyme N6-(lipoyl)lysine => [Dihydrolipoyllysine-residue succinyltransferase] S-succinyldihydrolipoyllysine. 2-Oxoglutarate + Thiamin diphosphate <=> 3-Carboxy-1-hydroxypropyl-ThPP + CO2 (R00621, EC 1.2.4.2). Catalysed by 2-oxoglutarate dehydrogenase E1 component: OGDH (118619562), OGDHL (118632217). Then: 3-Carboxy-1-hydroxypropyl-ThPP + Enzyme N6-(lipoyl)lysine <=> [Dihydrolipoyllysine-residue succinyltransferase] S-succinyldihydrolipoyllysine + Thiamin diphosphate (R03316, EC 1.2.4.2). Catalysed by 2-oxoglutarate dehydrogenase E1 component: OGDH, OGDHL. Alternatively: 2-Oxoglutarate + Enzyme N6-(lipoyl)lysine <=> [Dihydrolipoyllysine-residue succinyltransferase] S-succinyldihydrolipoyllysine + CO2 (R01700, EC 1.2.4.2). Catalysed by 2-oxoglutarate dehydrogenase E1 component: OGDH, OGDHL.
5) [Dihydrolipoyllysine-residue succinyltransferase] S-succinyldihydrolipoyllysine => Succinyl-CoA + Enzyme N6-(dihydrolipoyl)lysine. Succinyl-CoA + Enzyme N6-(dihydrolipoyl)lysine <=> CoA + [Dihydrolipoyllysine-residue succinyltransferase] S-succinyldihydrolipoyllysine (R02570, EC 2.3.1.61). Catalysed by 2-oxoglutarate dehydrogenase E2 component (dihydrolipoamide succinyltransferase): DLST (118630747).
6) Enzyme N6-(dihydrolipoyl)lysine <=> Enzyme N6-(lipoyl)lysine. Enzyme N6-(dihydrolipoyl)lysine + NAD+ <=> Enzyme N6-(lipoyl)lysine + NADH + H+ (R07618, EC 1.8.1.4). Catalysed by dihydrolipoyl dehydrogenase: DLD (118620026).
7) Succinyl-CoA <=> Succinate. GTP + Succinate + CoA <=> GDP + Orthophosphate + Succinyl-CoA (R00432, EC 6.2.1.4). Catalysed by succinyl-CoA synthetase alpha subunit: SUCLG1 (118631015); succinyl-CoA synthetase beta subunit: SUCLA2 (118622537), SUCLG2 (118633010). Alternatively: ITP + Succinate + CoA <=> IDP + Orthophosphate + Succinyl-CoA (R00727, EC 6.2.1.4). Catalysed by succinyl-CoA synthetase alpha subunit: SUCLG1; succinyl-CoA synthetase beta subunit: SUCLA2, SUCLG2.
8) Succinate <=> Fumarate. Quinone + Succinate <=> Hydroquinone + Fumarate (R02164, EC 1.3.5.1). Catalysed by succinate dehydrogenase (ubiquinone) flavoprotein subunit: SDHA (118641768); succinate dehydrogenase (ubiquinone) iron-sulfur subunit: SDHB (118626881); succinate dehydrogenase (ubiquinone) cytochrome b560 subunit: SDHC (118637582); succinate dehydrogenase (ubiquinone) membrane anchor subunit: SDHD (118627931).
9) Fumarate <=> (S)-Malate. (S)-Malate <=> Fumarate + H2O (R01082, EC 4.2.1.2). Catalysed by fumarate hydratase, class II: FH (118640530).
10) (S)-Malate <=> Oxaloacetate. (S)-Malate + NAD+ <=> Oxaloacetate + NADH + H+ (R00342, EC 1.1.1.37). Catalysed by malate dehydrogenase: MDH1 (118630993); malate dehydrogenase: MDH2 (118642527).

Pentose phosphate pathway (Pentose phosphate cycle) (module M00004, complete in this genome)
1) beta-D-Glucose 6-phosphate <=> D-Glucono-1,5-lactone 6-phosphate. beta-D-Glucose 6-phosphate + NADP+ <=> D-Glucono-1,5-lactone 6-phosphate + NADPH + H+ (R02736, EC 1.1.1.363, 1.1.1.49). Catalysed by glucose-6-phosphate 1-dehydrogenase: G6PD (118635618), 118641743; hexose-6-phosphate dehydrogenase: H6PD (118626855). Alternatively: beta-D-Glucose 6-phosphate + NAD+ <=> D-Glucono-1,5-lactone 6-phosphate + NADH + H+ (R10907, EC 1.1.1.363). Catalysed by glucose-6-phosphate 1-dehydrogenase: G6PD, 118641743.
2) D-Glucono-1,5-lactone 6-phosphate <=> 6-Phospho-D-gluconate. D-Glucono-1,5-lactone 6-phosphate + H2O <=> 6-Phospho-D-gluconate (R02035, EC 3.1.1.31). Catalysed by 6-phosphogluconolactonase: PGLS (118616285); hexose-6-phosphate dehydrogenase: H6PD.
3) 6-Phospho-D-gluconate <=> D-Ribulose 5-phosphate. 6-Phospho-D-gluconate + NADP+ <=> D-Ribulose 5-phosphate + CO2 + NADPH + H+ (R01528, EC 1.1.1.44). Catalysed by 6-phosphogluconate dehydrogenase: PGD (118626179), 118641112. Alternatively: 6-Phospho-D-gluconate + NAD+ <=> D-Ribulose 5-phosphate + CO2 + NADH + H+ (R10221, EC 1.1.1.343). Catalysed by 6-phosphogluconate dehydrogenase: PGD, 118641112.
4) D-Ribulose 5-phosphate <=> D-Xylulose 5-phosphate (R01529, EC 5.1.3.1). Catalysed by ribulose-phosphate 3-epimerase: RPE (118625401), 118636058.
5) From the product of step 3: D-Ribulose 5-phosphate <=> D-Ribose 5-phosphate. D-Ribose 5-phosphate <=> D-Ribulose 5-phosphate (R01056, EC 5.3.1.6). Catalysed by ribose 5-phosphate isomerase A: RPIA (118627034).
6) D-Ribose 5-phosphate + D-Xylulose 5-phosphate <=> Sedoheptulose 7-phosphate + D-Glyceraldehyde 3-phosphate. Sedoheptulose 7-phosphate + D-Glyceraldehyde 3-phosphate <=> D-Ribose 5-phosphate + D-Xylulose 5-phosphate (R01641, EC 2.2.1.1). Catalysed by transketolase: TKTL2 (118615990), TKT (118632903), TKTL1 (118636247).
7) Sedoheptulose 7-phosphate + D-Glyceraldehyde 3-phosphate <=> D-Erythrose 4-phosphate + D-Fructose 6-phosphate (R08575, EC 2.2.1.2). Catalysed by transaldolase: TALDO1 (118643154).
8) D-Erythrose 4-phosphate + D-Xylulose 5-phosphate <=> D-Fructose 6-phosphate + D-Glyceraldehyde 3-phosphate. D-Fructose 6-phosphate + D-Glyceraldehyde 3-phosphate <=> D-Erythrose 4-phosphate + D-Xylulose 5-phosphate (R01067, EC 2.2.1.1). Catalysed by transketolase: TKTL2, TKT, TKTL1.
9) D-Fructose 6-phosphate <=> alpha-D-Glucose 6-phosphate. alpha-D-Glucose 6-phosphate <=> D-Fructose 6-phosphate (R13199, EC 5.3.1.9). Catalysed by glucose-6-phosphate isomerase: GPI (118638466).
10) alpha-D-Glucose 6-phosphate <=> beta-D-Glucose 6-phosphate (R02739, EC 5.3.1.9). Catalysed by glucose-6-phosphate isomerase: GPI.

Glycolysis (Embden-Meyerhof pathway), glucose => pyruvate (module M00001, complete in this genome)
1) alpha-D-Glucose <=> alpha-D-Glucose 6-phosphate. ATP + alpha-D-Glucose <=> ADP + alpha-D-Glucose 6-phosphate (R01786, EC 2.7.1.1, 2.7.1.2). Catalysed by hexokinase: HK2 (118630629), HKDC1 (118632470), HK1 (118632471), HK3 (118644012); glucokinase: GCK (118619794). Alternatively: alpha-D-Glucose + ADP <=> alpha-D-Glucose 6-phosphate + AMP (R09085, EC 2.7.1.147). Catalysed by ADP-dependent glucokinase: 118620149, ADPGK (118636169).
2) alpha-D-Glucose 6-phosphate <=> D-Fructose 6-phosphate. Reaction R13199 (GPI), as in step 9 of module M00004.
3) D-Fructose 6-phosphate <=> D-Fructose 1,6-bisphosphate. ATP + D-Fructose 6-phosphate <=> ADP + D-Fructose 1,6-bisphosphate (R00756, EC 2.7.1.11). Catalysed by 6-phosphofructokinase 1: PFKL (118617445), PFKM (118624229), PFKP (118636310).
4) D-Fructose 1,6-bisphosphate <=> Glycerone phosphate + D-Glyceraldehyde 3-phosphate (R01068, EC 4.1.2.13). Catalysed by fructose-bisphosphate aldolase, class I: ALDOB (118629778), ALDOC (118634750), ALDOA (118642310).
5) Glycerone phosphate <=> D-Glyceraldehyde 3-phosphate. D-Glyceraldehyde 3-phosphate <=> Glycerone phosphate (R01015, EC 5.3.1.1). Catalysed by triosephosphate isomerase (TIM): TPI1 (118624143).
6) D-Glyceraldehyde 3-phosphate <=> 3-Phospho-D-glyceroyl phosphate. D-Glyceraldehyde 3-phosphate + Orthophosphate + NAD+ <=> 3-Phospho-D-glyceroyl phosphate + NADH + H+ (R01061, EC 1.2.1.12). Catalysed by glyceraldehyde 3-phosphate dehydrogenase (phosphorylating): 118617167, GAPDH (118623614), 118625320, 118641316; glyceraldehyde-3-phosphate dehydrogenase (phosphorylating), spermatogenic: GAPDHS (118638629).
7) 3-Phospho-D-glyceroyl phosphate <=> 3-Phospho-D-glycerate. ATP + 3-Phospho-D-glycerate <=> ADP + 3-Phospho-D-glyceroyl phosphate (R01512, EC 2.7.2.3). Catalysed by phosphoglycerate kinase: PGK2 (118621837), PGK1 (118635918), 118642414.
8) 3-Phospho-D-glycerate <=> 2-Phospho-D-glycerate. 2-Phospho-D-glycerate <=> 3-Phospho-D-glycerate (R01518, EC 5.4.2.11). Catalysed by 2,3-bisphosphoglycerate-dependent phosphoglycerate mutase: PGAM2 (118619793), 118625836, PGAM1 (118632583); bisphosphoglycerate/phosphoglycerate mutase: BPGM (118619861).
9) 2-Phospho-D-glycerate <=> Phosphoenolpyruvate. 2-Phospho-D-glycerate <=> Phosphoenolpyruvate + H2O (R00658, EC 4.2.1.11). Catalysed by enolase 1/2/3: ENO2 (118623632), ENO1 (118626339), ENO4 (118632204), ENO3 (118634068).
10) Phosphoenolpyruvate <=> Pyruvate. ATP + Pyruvate <=> ADP + Phosphoenolpyruvate (R00200, EC 2.7.1.40). Catalysed by pyruvate kinase: PKM (118634545), 118635934; pyruvate kinase isozymes R/L: PKLR (118637241).

O-glycan biosynthesis, mannose type (core M3) (module M00872, complete in this genome)
1) Dolichyl phosphate D-mannose + [Protein]-L-serine <=> (Man)1 (Ser/Thr)1. Dolichyl phosphate D-mannose + [Protein]-L-serine <=> Dolichyl phosphate + G13027 (R07620, EC 2.4.1.109). Catalysed by dolichyl-phosphate-mannose-protein mannosyltransferase: POMT1 (118629987), POMT2 (118632765).
2) (Man)1 (Ser/Thr)1 <=> (GlcNAc)1 (Man)1 (Ser/Thr)1. UDP-N-acetyl-D-glucosamine + G13027 <=> UDP + G13087 (R11407, EC 2.4.1.312). Catalysed by protein O-mannose beta-1,4-N-acetylglucosaminyltransferase: POMGNT2 (118633191).
3) (GlcNAc)1 (Man)1 (Ser/Thr)1 <=> O-mannose core M3. G13087 + UDP-N-acetyl-D-galactosamine <=> O-mannose core M3 + UDP (R12292, EC 2.4.1.313). Catalysed by beta-1,3-N-acetylgalactosaminyltransferase 2: B3GALNT2 (118640731).
4) O-mannose core M3 <=> Phospho-core M3. O-mannose core M3 + ATP <=> Phospho-core M3 + ADP (R12293, EC 2.7.1.183). Catalysed by glycoprotein-mannosyl O6-kinase: POMK (118622665).
5) New starting compound: CTP + D-Ribitol 5-phosphate <=> CDP-ribitol. CTP + D-Ribitol 5-phosphate <=> Diphosphate + CDP-ribitol (R02921, EC 2.7.7.40). Catalysed by D-ribitol-5-phosphate cytidylyltransferase: CRPPA (118619906).
6) CDP-ribitol + Phospho-core M3 <=> (GalNAc)1 (GlcNAc)1 (Man)1 (Rib-ol)1 (P)2 (Ser/Thr)1. Phospho-core M3 + CDP-ribitol <=> G13093 + CMP (R12294, EC 2.7.8.-). Catalysed by fukutin: FKTN (118629577).
7) (GalNAc)1 (GlcNAc)1 (Man)1 (Rib-ol)1 (P)2 (Ser/Thr)1 <=> (GalNAc)1 (GlcNAc)1 (Man)1 (Rib-ol)2 (P)3 (Ser/Thr)1. G13093 + CDP-ribitol <=> G13094 + CMP (R12295, EC 2.7.8.-). Catalysed by fukutin-related protein: FKRP (118638276).
8) (GalNAc)1 (GlcNAc)1 (Man)1 (Rib-ol)2 (P)3 (Ser/Thr)1 <=> (GalNAc)1 (GlcNAc)1 (Man)1 (Rib-ol)2 (Xyl)1 (P)3 (Ser/Thr)1. UDP-D-xylose + G13094 <=> UDP + G13095 (R12244, EC 2.4.2.61). Catalysed by alpha-dystroglycan beta1,4-xylosyltransferase: RXYLT1 (118624068).
9) (GalNAc)1 (GlcNAc)1 (Man)1 (Rib-ol)2 (Xyl)1 (P)3 (Ser/Thr)1 <=> (GalNAc)1 (GlcA)1 (GlcNAc)1 (Man)1 (Rib-ol)2 (Xyl)1 (P)3 (Ser/Thr)1. G13095 + UDP-D-glucuronate <=> G13096 + UDP (R12296, EC 2.4.1.-). Catalysed by beta-1,4-glucuronyltransferase 1: B4GAT1 (118627999).
10) (GalNAc)1 (GlcA)1 (GlcNAc)1 (Man)1 (Rib-ol)2 (Xyl)1 (P)3 (Ser/Thr)1 <=> (GalNAc)1 (GlcA)1 (GlcNAc)1 (Man)1 (Rib-ol)2 (Xyl)2 (P)3 (Ser/Thr)1. G13096 + UDP-D-xylose <=> G13097 + UDP (R12297, EC 2.4.2.-). Catalysed by glycosyltransferase-like protein LARGE: LARGE1 (118624159), LARGE2 (118628150).
11) (GalNAc)1 (GlcA)1 (GlcNAc)1 (Man)1 (Rib-ol)2 (Xyl)2 (P)3 (Ser/Thr)1 <=> (GalNAc)1 (GlcA)2 (GlcNAc)1 (Man)1 (Rib-ol)2 (Xyl)2 (P)3 (Ser/Thr)1. G13097 + UDP-D-glucuronate <=> G13098 + UDP (R12298, EC 2.4.1.-). Catalysed by glycosyltransferase-like protein LARGE: LARGE1, LARGE2.

De novo purine biosynthesis, PRPP + glutamine => IMP (module M00048, complete in this genome)
1) 5-Phospho-alpha-D-ribose 1-diphosphate + L-Glutamine <=> 5-Phosphoribosylamine. 5-Phosphoribosylamine + Diphosphate + L-Glutamate <=> L-Glutamine + 5-Phospho-alpha-D-ribose 1-diphosphate + H2O (R01072, EC 2.4.2.14). Catalysed by amidophosphoribosyltransferase: PPAT (118632003).
2) 5-Phosphoribosylamine <=> 5'-Phosphoribosylglycinamide. ATP + 5-Phosphoribosylamine + Glycine <=> ADP + Orthophosphate + 5'-Phosphoribosylglycinamide (R04144, EC 6.3.4.13). Catalysed by phosphoribosylamine--glycine ligase / phosphoribosylglycinamide formyltransferase / phosphoribosylformylglycinamidine cyclo-ligase: GART (118617075).
3) 5'-Phosphoribosylglycinamide <=> 5'-Phosphoribosyl-N-formylglycinamide. 10-Formyltetrahydrofolate + 5'-Phosphoribosylglycinamide <=> Tetrahydrofolate + 5'-Phosphoribosyl-N-formylglycinamide (R04325, EC 2.1.2.2). Catalysed by phosphoribosylamine--glycine ligase / phosphoribosylglycinamide formyltransferase / phosphoribosylformylglycinamidine cyclo-ligase: GART.
4) 5'-Phosphoribosyl-N-formylglycinamide <=> 2-(Formamido)-N1-(5'-phosphoribosyl)acetamidine. ATP + 5'-Phosphoribosyl-N-formylglycinamide + L-Glutamine + H2O <=> ADP + Orthophosphate + 2-(Formamido)-N1-(5'-phosphoribosyl)acetamidine + L-Glutamate (R04463, EC 6.3.5.3). Catalysed by phosphoribosylformylglycinamidine synthase: PFAS (118634584).
5) 2-(Formamido)-N1-(5'-phosphoribosyl)acetamidine <=> Aminoimidazole ribotide. ATP + 2-(Formamido)-N1-(5'-phosphoribosyl)acetamidine <=> ADP + Orthophosphate + Aminoimidazole ribotide (R04208, EC 6.3.3.1). Catalysed by phosphoribosylamine--glycine ligase / phosphoribosylglycinamide formyltransferase / phosphoribosylformylglycinamidine cyclo-ligase: GART.
6) Aminoimidazole ribotide <=> 5-Carboxyamino-1-(5-phospho-D-ribosyl)imidazole. Reaction R07404. No gene is listed for this step.
7) 5-Carboxyamino-1-(5-phospho-D-ribosyl)imidazole <=> 1-(5-Phospho-D-ribosyl)-5-amino-4-imidazolecarboxylate. Reaction R07405. No gene is listed for this step.
Alternative to steps 6-7: Aminoimidazole ribotide <=> 1-(5-Phospho-D-ribosyl)-5-amino-4-imidazolecarboxylate. 1-(5-Phospho-D-ribosyl)-5-amino-4-imidazolecarboxylate <=> Aminoimidazole ribotide + CO2 (R04209, EC 4.1.1.21). Catalysed by phosphoribosylaminoimidazole carboxylase / phosphoribosylaminoimidazole-succinocarboxamide synthase: PAICS (118632016).
8) 1-(5-Phospho-D-ribosyl)-5-amino-4-imidazolecarboxylate <=> 1-(5'-Phosphoribosyl)-5-amino-4-(N-succinocarboxamide)-imidazole. ATP + 1-(5-Phospho-D-ribosyl)-5-amino-4-imidazolecarboxylate + L-Aspartate <=> ADP + Orthophosphate + 1-(5'-Phosphoribosyl)-5-amino-4-(N-succinocarboxamide)-imidazole (R04591, EC 6.3.2.6). Catalysed by phosphoribosylaminoimidazole carboxylase / phosphoribosylaminoimidazole-succinocarboxamide synthase: PAICS.
9) 1-(5'-Phosphoribosyl)-5-amino-4-(N-succinocarboxamide)-imidazole <=> 1-(5'-Phosphoribosyl)-5-amino-4-imidazolecarboxamide. 1-(5'-Phosphoribosyl)-5-amino-4-(N-succinocarboxamide)-imidazole <=> Fumarate + 1-(5'-Phosphoribosyl)-5-amino-4-imidazolecarboxamide (R04559, EC 4.3.2.2). Catalysed by adenylosuccinate lyase: ADSL (118624399).
10) 1-(5'-Phosphoribosyl)-5-amino-4-imidazolecarboxamide <=> 1-(5'-Phosphoribosyl)-5-formamido-4-imidazolecarboxamide. 10-Formyltetrahydrofolate + 1-(5'-Phosphoribosyl)-5-amino-4-imidazolecarboxamide <=> Tetrahydrofolate + 1-(5'-Phosphoribosyl)-5-formamido-4-imidazolecarboxamide (R04560, EC 2.1.2.3). Catalysed by phosphoribosylaminoimidazolecarboxamide formyltransferase / IMP cyclohydrolase: ATIC (118625236).
11) 1-(5'-Phosphoribosyl)-5-formamido-4-imidazolecarboxamide <=> IMP. IMP + H2O <=> 1-(5'-Phosphoribosyl)-5-formamido-4-imidazolecarboxamide (R01127, EC 3.5.4.10). Catalysed by phosphoribosylaminoimidazolecarboxamide formyltransferase / IMP cyclohydrolase: ATIC.

Lysine degradation, lysine => saccharopine => acetoacetyl-CoA (module M00032, complete in this genome)
1) L-Lysine <=> N6-(L-1,3-Dicarboxypropyl)-L-lysine. N6-(L-1,3-Dicarboxypropyl)-L-lysine + NADP+ + H2O <=> L-Lysine + 2-Oxoglutarate + NADPH + H+ (R00716, EC 1.5.1.8). Catalysed by alpha-aminoadipic semialdehyde synthase: AASS (118619894).
2) N6-(L-1,3-Dicarboxypropyl)-L-lysine <=> L-2-Aminoadipate 6-semialdehyde. N6-(L-1,3-Dicarboxypropyl)-L-lysine + NAD+ + H2O <=> L-Glutamate + L-2-Aminoadipate 6-semialdehyde + NADH + H+ (R02313, EC 1.5.1.9). Catalysed by alpha-aminoadipic semialdehyde synthase: AASS.
3) L-2-Aminoadipate 6-semialdehyde <=> L-2-Aminoadipate. L-2-Aminoadipate 6-semialdehyde + NAD+ + H2O <=> L-2-Aminoadipate + NADH + H+ (R03102, EC 1.2.1.31). Catalysed by aldehyde dehydrogenase family 7 member A1: ALDH7A1 (118641824). Alternatively: L-2-Aminoadipate 6-semialdehyde + NADP+ + H2O <=> L-2-Aminoadipate + NADPH + H+ (R03103, EC 1.2.1.31). Catalysed by aldehyde dehydrogenase family 7 member A1: ALDH7A1.
4) L-2-Aminoadipate <=> 2-Oxoadipate. L-2-Aminoadipate + 2-Oxoglutarate <=> 2-Oxoadipate + L-Glutamate (R01939, EC 2.6.1.39). Catalysed by kynurenine/2-aminoadipate aminotransferase: AADAT (118615431), 118615432.
5) 2-Oxoadipate + Enzyme N6-(lipoyl)lysine => [Dihydrolipoyllysine-residue succinyltransferase] S-glutaryldihydrolipoyllysine. 2-Oxoadipate + Enzyme N6-(lipoyl)lysine <=> [Dihydrolipoyllysine-residue succinyltransferase] S-glutaryldihydrolipoyllysine + CO2 (R01940, EC 1.2.4.-). Catalysed by 2-oxoadipate dehydrogenase E1 component: DHTKD1 (118642818). Alternatively: 2-Oxoadipate + Thiamin diphosphate <=> 4-Carboxy-1-hydroxybutyryl-ThPP + CO2 (R13166, EC 1.2.4.-). Catalysed by 2-oxoadipate dehydrogenase E1 component: DHTKD1. Then: 4-Carboxy-1-hydroxybutyryl-ThPP + Enzyme N6-(lipoyl)lysine <=> [Dihydrolipoyllysine-residue succinyltransferase] S-glutaryldihydrolipoyllysine + Thiamin diphosphate (R13167, EC 1.2.4.-). Catalysed by 2-oxoadipate dehydrogenase E1 component: DHTKD1.
6) [Dihydrolipoyllysine-residue succinyltransferase] S-glutaryldihydrolipoyllysine => Glutaryl-CoA. Glutaryl-CoA + Enzyme N6-(dihydrolipoyl)lysine <=> CoA + [Dihydrolipoyllysine-residue succinyltransferase] S-glutaryldihydrolipoyllysine (R02571, EC 2.3.1.61). Catalysed by 2-oxoglutarate dehydrogenase E2 component (dihydrolipoamide succinyltransferase): DLST.
Alternative to steps 5-6: 2-Oxoadipate <=> Glutaryl-CoA. 2-Oxoadipate + CoA + NAD+ <=> Glutaryl-CoA + CO2 + NADH + H+ (R01933, EC 1.2.1.-). Catalysed by dihydrolipoyl dehydrogenase: DLD; 2-oxoglutarate dehydrogenase E2 component (dihydrolipoamide succinyltransferase): DLST; 2-oxoadipate dehydrogenase E1 component: DHTKD1.
7) New starting compound: Enzyme N6-(dihydrolipoyl)lysine <=> Enzyme N6-(lipoyl)lysine. Reaction R07618 (DLD), as in step 6 of module M00009.
8) From the product of step 6: Glutaryl-CoA <=> Crotonoyl-CoA. Glutaryl-CoA + Electron-transferring flavoprotein <=> Crotonoyl-CoA + Reduced electron-transferring flavoprotein + CO2 (R02488, EC 1.3.8.6). Catalysed by glutaryl-CoA dehydrogenase: GCDH (118615525).
9) Crotonoyl-CoA <=> (S)-3-Hydroxybutanoyl-CoA. Reaction R03026 (ECHS1, EHHADH, HADHA), as in step 26 of module M00087.
10) (S)-3-Hydroxybutanoyl-CoA <=> Acetoacetyl-CoA. Reaction R01975 (HADH, EHHADH), as in step 27 of module M00087.

Methionine salvage pathway (module M00034, complete in this genome)
1) L-Methionine <=> S-Adenosyl-L-methionine. Orthophosphate + Diphosphate + S-Adenosyl-L-methionine <=> ATP + L-Methionine + H2O (R00177, EC 2.5.1.6). Catalysed by S-adenosylmethionine synthetase: MAT2B (118616079), MAT2A (118630500), MAT1A (118632096).
2) S-Adenosyl-L-methionine <=> S-Adenosylmethioninamine. S-Adenosyl-L-methionine + H+ <=> S-Adenosylmethioninamine + CO2 (R00178, EC 4.1.1.50). Catalysed by S-adenosylmethionine decarboxylase: AMD1 (118621094).
3) S-Adenosylmethioninamine <=> 5'-Methylthioadenosine. S-Adenosylmethioninamine + Putrescine <=> 5'-Methylthioadenosine + Spermidine (R01920, EC 2.5.1.16). Catalysed by spermidine synthase: SRM (118626614).
4) 5'-Methylthioadenosine <=> 5-Methylthio-D-ribose. Reaction R01401. No gene is listed for this step.
5) 5-Methylthio-D-ribose <=> S-Methyl-5-thio-D-ribose 1-phosphate. Reaction R04143. No gene is listed for this step.
Alternative to steps 4-5: 5'-Methylthioadenosine <=> S-Methyl-5-thio-D-ribose 1-phosphate. 5'-Methylthioadenosine + Orthophosphate <=> Adenine + S-Methyl-5-thio-D-ribose 1-phosphate (R01402, EC 2.4.2.28). Catalysed by 5'-methylthioadenosine phosphorylase: MTAP (118630136); purine-nucleoside/S-methyl-5'-thioadenosine phosphorylase / adenosine deaminase: LACC1 (118622574).
6) S-Methyl-5-thio-D-ribose 1-phosphate <=> S-Methyl-5-thio-D-ribulose 1-phosphate (R04420, EC 5.3.1.23). Catalysed by methylthioribose-1-phosphate isomerase: MRI1 (118615590).
7) S-Methyl-5-thio-D-ribulose 1-phosphate <=> 2,3-Diketo-5-methylthiopentyl-1-phosphate. S-Methyl-5-thio-D-ribulose 1-phosphate <=> 2,3-Diketo-5-methylthiopentyl-1-phosphate + H2O (R07392, EC 4.2.1.109). Catalysed by methylthioribulose-1-phosphate dehydratase: APIP (118628390).
8) 2,3-Diketo-5-methylthiopentyl-1-phosphate <=> 2-Hydroxy-3-keto-5-methylthiopentenyl-1-phosphate. Reaction R07393. No gene is listed for this step.
9) 2-Hydroxy-3-keto-5-methylthiopentenyl-1-phosphate <=> 1,2-Dihydroxy-5-(methylthio)pent-1-en-3-one. Reaction R07394. No gene is listed for this step.
Alternative to steps 8-9: 2,3-Diketo-5-methylthiopentyl-1-phosphate <=> 1,2-Dihydroxy-5-(methylthio)pent-1-en-3-one. 2,3-Diketo-5-methylthiopentyl-1-phosphate + H2O <=> 1,2-Dihydroxy-5-(methylthio)pent-1-en-3-one + Orthophosphate (R07395, EC 3.1.3.77). Catalysed by enolase-phosphatase E1: ENOPH1 (118628542).
10) 1,2-Dihydroxy-5-(methylthio)pent-1-en-3-one <=> 4-Methylthio-2-oxobutanoic acid. 1,2-Dihydroxy-5-(methylthio)pent-1-en-3-one + Oxygen <=> 4-Methylthio-2-oxobutanoic acid + Formate (R07364, EC 1.13.11.54). Catalysed by 1,2-dihydroxy-3-keto-5-methylthiopentene dioxygenase: ADI1 (118630791).
11) 4-Methylthio-2-oxobutanoic acid <=> L-Methionine. 4-Methylthio-2-oxobutanoic acid + L-Glutamate <=> L-Methionine + 2-Oxoglutarate (R07396, EC 2.6.1.5). Catalysed by tyrosine aminotransferase: TAT (118638504).

Leucine degradation, leucine => acetoacetate + acetyl-CoA (module M00036, complete in this genome)
1) L-Leucine <=> 4-Methyl-2-oxopentanoate. L-Leucine + 2-Oxoglutarate <=> 4-Methyl-2-oxopentanoate + L-Glutamate (R01090, EC 2.6.1.42). Catalysed by branched-chain amino acid aminotransferase: BCAT1 (118624125), BCAT2 (118638563).
2) 4-Methyl-2-oxopentanoate + Enzyme N6-(lipoyl)lysine => [Dihydrolipoyllysine-residue (2-methylpropanoyl)transferase] S-(3-methylbutanoyl)dihydrolipoyllysine. 4-Methyl-2-oxopentanoate + Thiamin diphosphate <=> 3-Methyl-1-hydroxybutyl-ThPP + CO2 (R07601, EC 1.2.4.4). Catalysed by 2-oxoisovalerate dehydrogenase E1 component subunit alpha: BCKDHA (118639376); 2-oxoisovalerate dehydrogenase E1 component subunit beta: BCKDHB (118621763). Then: 3-Methyl-1-hydroxybutyl-ThPP + Enzyme N6-(lipoyl)lysine <=> [Dihydrolipoyllysine-residue (2-methylpropanoyl)transferase] S-(3-methylbutanoyl)dihydrolipoyllysine + Thiamin diphosphate (R07602, EC 1.2.4.4). Catalysed by 2-oxoisovalerate dehydrogenase E1 component subunit alpha: BCKDHA; 2-oxoisovalerate dehydrogenase E1 component subunit beta: BCKDHB.
